A KEGG organism pathway
Organism: Halomonas sp. A40-4 (Prokaryotes > Bacteria > other Gammaproteobacteria > Halomonas)
Projected from a reference pathway through KEGG orthologs, so not all of it need apply to this organism.
Only part of this genome's gene assignments is listed here.

Reactions
Links L-Aspartate 4-semialdehyde and L-2,4-Diaminobutanoate. L-Glutamate + L-Aspartate 4-semialdehyde <=> 2-Oxoglutarate + L-2,4-Diaminobutanoate (R06977, EC 2.6.1.76). Catalysed by diaminobutyrate-2-oxoglutarate transaminase: ectB (IT895_09150).

Name of this pathway: Biosynthesis of various siderophores - Halomonas sp. A40-4
KEGG pathway hspe00975
Class: Metabolism > Biosynthesis of other secondary metabolites
